Degradation of aromatic compounds - Cercospora beticola
KEGG pathway cbet01220
Organism: Cercospora beticola (Eukaryotes > Fungi > Ascomycetes > Dothideomycetes)
Genes are placed on KEGG's reference pathway by orthology. The organism may not use every step.
Class: Pathway map

[Reactions]
* Benzoate => 4-Hydroxybenzoate. Benzoate + [Reduced NADPH---hemoprotein reductase] + Oxygen <=> 4-Hydroxybenzoate + [Oxidized NADPH---hemoprotein reductase] + H2O (R01295, EC 1.14.14.92). Catalysed by benzoate 4-monooxygenase: CB0940_00546.
* epsilon-Caprolactone => 6-Hydroxyhexanoic acid. epsilon-Caprolactone + H2O <=> 6-Hydroxyhexanoic acid (R03751, EC 3.1.1.17). Catalysed by gluconolactonase: CB0940_02562, CB0940_10083.
* 6-Hydroxyhexanoic acid => Adipate semialdehyde. 6-Hydroxyhexanoic acid + NADP+ <=> Adipate semialdehyde + NADPH + H+ (R05231, EC 1.1.1.2). Catalysed by alcohol dehydrogenase (NADP+): CB0940_00217, CB0940_00596, CB0940_04775, CB0940_06283, CB0940_07977, CB0940_08406.
* 1-Hydroxymethylnaphthalene => 1-Naphthaldehyde. 1-Hydroxymethylnaphthalene + NAD+ <=> 1-Naphthaldehyde + NADH + H+ (R06917, EC 1.1.1.1). Catalysed by S-(hydroxymethyl)glutathione dehydrogenase / alcohol dehydrogenase: CB0940_00414; alcohol dehydrogenase, propanol-preferring: CB0940_00286, CB0940_00597, CB0940_01479, CB0940_01584, CB0940_05532, CB0940_07266, CB0940_10382, CB0940_10769.
* (2-Naphthyl)methanol => 2-Naphthaldehyde. (2-Naphthyl)methanol + NAD+ <=> 2-Naphthaldehyde + NADH + H+ (R06927, EC 1.1.1.1). Catalysed by S-(hydroxymethyl)glutathione dehydrogenase / alcohol dehydrogenase: CB0940_00414; alcohol dehydrogenase, propanol-preferring: CB0940_00286, CB0940_00597, CB0940_01479, CB0940_01584, CB0940_05532, CB0940_07266, CB0940_10382, CB0940_10769.
